Mycobacterium_fortuitum_subsp_fortuitum_DSM_46621 (opencobra/cobratoolbox): Nucleotide interconversion
Organism: Mycolicibacterium fortuitum
57 reactions and 48 genes.

1. deoxycytidine kinase (ADAD)
   ATP + Deoxycytidine <-> H+ + ADP + dCMP  (cytosol)

2. cytidylate kinase (dCMP) (CYTK2), EC 2.7.4.13, 2.7.4.14, 2.7.4.25
   ATP + dCMP <-> ADP + dCDP  (cytosol)
   Genes: g.25575.CDS.2165

3. adenylate kinase (dCTP) (ADK8)
   AMP + dCTP <-> ADP + dCDP  (cytosol)
   Genes: 1214102.3.peg.1973

4. nucleoside-diphosphate kinase (ATP:dCDP) (NDPK7), EC 2.7.4.6
   ATP + dCDP <-> ADP + dCTP  (cytosol)
   Genes: g.25575.CDS.4757

5. adenylate kinase (ADK1), EC 2.7.4.3
   ATP + AMP <-> 2 ADP  (cytosol)
   Genes: 1214102.3.peg.1973

6. adentylate kinase (GTP) (ADK3), EC 2.7.4.10, 2.7.4.4
   AMP + GTP <-> ADP + GDP  (cytosol)
   Genes: 1214102.3.peg.1973

7. adenylate cyclase (ADNCYC), EC 4.6.1.1
   ATP -> Diphosphate + 3',5'-cyclic AMP(1-)  (cytosol)
   Genes: (g.25575.CDS.5908 or g.25575.CDS.5710 or g.25575.CDS.3426 or g.25575.CDS.736 or g.25575.CDS.2539 or g.25575.CDS.1026 or g.25575.CDS.150 or g.25575.CDS.802 or g.25575.CDS.459 or g.25575.CDS.1070) or (g.25575.CDS.1026 or g.25575.CDS.802 or g.25575.CDS.150 or g.25575.CDS.2539 or g.25575.CDS.1070 or g.25575.CDS.459 or g.25575.CDS.3426 or g.25575.CDS.5908 or g.25575.CDS.5710 or g.25575.CDS.736)

8. adenosine kinase (ADNK1), EC 2.7.1.20, 2.7.1.74
   ATP + Adenosine -> H+ + AMP + ADP  (cytosol)
   Genes: g.25575.CDS.4311 or g.25575.CDS.2162

9. ADPribose diphosphatase (ADPRDP), EC 3.6.1.13
   H2O + ADPribose -> 2 H+ + AMP + alpha-D-Ribose 5-phosphate  (cytosol)
   Genes: g.25575.CDS.2397 or g.25575.CDS.1229

10. adenylyl-selenate kinase (ADSELK), EC 2.7.1.25
   ATP + Adenylylselenate -> H+ + ADP + 3'-Phosphoadenylylselenate  (cytosol)
   Genes: 1214102.3.peg.523 or 1214102.3.peg.5568

11. adenylosuccinate synthase (ADSS), EC 6.3.4.4
   GTP + L-aspartate(1-) + IMP -> 2 H+ + phosphate + GDP + N6-(1,2-Dicarboxyethyl)-AMP  (cytosol)
   Genes: 1214102.3.peg.2344

12. 3',5'-bisphosphate nucleotidase (BPNT), EC 3.1.3.7, 3.1.3.97
   H2O + adenosine 3',5'-bismonophosphate(4-) -> phosphate + AMP  (cytosol)

13. cytidylate kinase (CMP) (CYTK1), EC 2.7.4.14, 2.7.4.25
   ATP + CMP <-> ADP + CDP  (cytosol)
   Genes: g.25575.CDS.2165

14. adenylate kinase (CTP) (ADK5)
   AMP + CTP <-> ADP + CDP  (cytosol)
   Genes: 1214102.3.peg.1973

15. nucleoside-diphosphate kinase (ATP:CDP) (NDPK3), EC 2.7.4.6
   ATP + CDP <-> ADP + CTP  (cytosol)
   Genes: g.25575.CDS.4757

16. ribonucleoside-diphosphate reductase (CDP) (RNDR3), EC 1.17.4.1
   CDP + Reduced thioredoxin -> H2O + dCDP + Oxidized thioredoxin  (cytosol)
   Genes: g.25575.CDS.641 and g.25575.CDS.474 and g.25575.CDS.383

17. Deoxyadenosine deaminase (DADA), EC 3.5.4.4
   H+ + H2O + 2-deoxyadenosine -> Ammonium + Deoxyinosine  (cytosol)
   Genes: g.25575.CDS.2968

18. deoxyuridine phosphorylase (DURIPP), EC 2.4.2.1, 2.4.2.2, 2.4.2.3
   phosphate + Deoxyuridine <-> uracil + 2-Deoxy-D-ribose 1-phosphate  (cytosol)
   Genes: g.25575.CDS.1930

19. Guanosine ribohydrolase (GNNUC), EC 3.2.2.1, 3.2.2.8
   H2O + Guanosine -> D-ribose + Guanine  (cytosol)
   Genes: g.25575.CDS.3660

20. IMP dehydrogenase (IMPD), EC 1.1.1.205
   H2O + NAD+ + IMP -> NADH + H+ + Xanthosine 5'-phosphate  (cytosol)
   Genes: 1214102.3.peg.2674 or 1214102.3.peg.3199 or 1214102.3.peg.3284 or 1214102.3.peg.5896

21. GMP synthase (GMPS2), EC 6.3.5.2
   H2O + ATP + L-glutamine + Xanthosine 5'-phosphate -> 2 H+ + L-glutamate(1-) + AMP + Diphosphate + GMP  (cytosol)
   Genes: 1214102.3.peg.3295

22. guanylate kinase (GMP:ATP) (GK1), EC 2.7.4.8
   ATP + GMP <-> ADP + GDP  (cytosol)
   Genes: g.25575.CDS.1785 or g.25575.CDS.1785

23. guanylate kinase (GMPdATP) (GK2), EC 2.7.4.8
   dATP + GMP <-> GDP + dADP  (cytosol)
   Genes: g.25575.CDS.1785

24. adenylate kinase (dATP) (ADK7)
   AMP + dATP <-> ADP + dADP  (cytosol)
   Genes: 1214102.3.peg.1973

25. Nucleoside-diphosphate kinase (ATP:dADP) (NDPK8), EC 2.7.4.6
   ATP + dADP <-> ADP + dATP  (cytosol)
   Genes: g.25575.CDS.4757

26. ATP:AMP phosphotransferase Purine metabolism EC:2.7.4.11 (r0345)
   ATP + dAMP(2-) <-> ADP + dADP  (cytosol)
   Genes: g.25575.CDS.1332

27. Inosine hydrolase (INSH), EC 3.2.2.1, 3.2.2.2, 3.2.2.8
   H2O + Inosine -> D-ribose + Hypoxanthine  (cytosol)
   Genes: g.25575.CDS.3660

28. hypoxanthine dehydrogenase (HXAND), EC 1.17.1.4
   H2O + NAD+ + Hypoxanthine -> NADH + H+ + Xanthine  (cytosol)
   Genes: g.25575.CDS.5399 or g.25575.CDS.5573

29. purine-nucleoside phosphorylase (Xanthosine) (PUNP7), EC 2.4.2.-, 2.4.2.1
   phosphate + xanthosine <-> Xanthine + alpha-D-Ribose 1-phosphate  (cytosol)
   Genes: g.25575.CDS.1930

30. purine-nucleoside phosphorylase (Adenosine) (PUNP1), EC 2.4.2.1
   phosphate + Adenosine <-> Adenine + alpha-D-Ribose 1-phosphate  (cytosol)
   Genes: g.25575.CDS.1930

31. nucleoside-diphosphate kinase (ATP:GDP) (NDPK1), EC 2.7.4.6
   ATP + GDP <-> GTP + ADP  (cytosol)
   Genes: g.25575.CDS.4757

32. nucleoside-diphosphate kinase (ATP:UDP) (NDPK2), EC 2.7.4.6
   ATP + UDP <-> ADP + UTP  (cytosol)
   Genes: 1214102.3.peg.4653

33. CTP synthase (NH3) (CTPS1), EC 6.3.4.2
   Ammonium + ATP + UTP -> 2 H+ + phosphate + ADP + CTP  (cytosol)
   Genes: g.25575.CDS.2441 or g.25575.CDS.3783

34. Uridine triphosphate:AMP phosphotransferase (UTPATPT)
   AMP + UTP <-> ADP + UDP  (cytosol)
   Genes: 1214102.3.peg.1973

35. ribonucleoside-diphosphate reductase (ADP) (RNDR1), EC 1.17.4.1
   ADP + Reduced thioredoxin -> H2O + dADP + Oxidized thioredoxin  (cytosol)
   Genes: g.25575.CDS.474 and g.25575.CDS.383 and g.25575.CDS.641

36. ribonucleoside-diphosphate reductase (GDP) (RNDR2), EC 1.17.4.1
   GDP + Reduced thioredoxin -> H2O + dGDP + Oxidized thioredoxin  (cytosol)
   Genes: g.25575.CDS.641 and g.25575.CDS.383 and g.25575.CDS.474

37. adenylate kinase (dGTP) (ADK9)
   AMP + dGTP <-> ADP + dGDP  (cytosol)
   Genes: 1214102.3.peg.1973

38. deoxyguanylate kinase (dGMP:ATP) (DGK1), EC 2.7.4.12, 2.7.4.13, 2.7.4.8
   ATP + dGMP <-> ADP + dGDP  (cytosol)
   Genes: g.25575.CDS.1785 or g.25575.CDS.1785

39. Nucleoside-diphosphate kinase (ATP:dGDP) (NDPK5), EC 2.7.4.6
   ATP + dGDP <-> ADP + dGTP  (cytosol)
   Genes: g.25575.CDS.4757

40. Nucleoside triphosphate tripolyhydrolase (NTPTP1), EC 3.1.5.1
   H2O + dGTP -> triphosphate(5-) + Deoxyguanosine  (cytosol)
   Genes: g.25575.CDS.653

41. ATP:deoxyguanosine 5-phosphotransferase Purine metabolism EC:2.7.1.113 (r0456)
   ATP + Deoxyguanosine -> H+ + ADP + dGMP  (cytosol)

42. adenylate kinase (Inorganic triphosphate) (ADK2), EC 2.7.4.3
   AMP + triphosphate(5-) <-> Diphosphate + ADP  (cytosol)
   Genes: g.25575.CDS.1332

43. ribonucleoside-diphosphate reductase (UDP) (RNDR4), EC 1.17.4.1
   Reduced thioredoxin + UDP -> H2O + dUDP + Oxidized thioredoxin  (cytosol)
   Genes: g.25575.CDS.474 and g.25575.CDS.383 and g.25575.CDS.641

44. adenylate kinase (dUTP) (ADK11)
   AMP + dUTP <-> ADP + dUDP  (cytosol)
   Genes: 1214102.3.peg.1973

45. Nucleoside-diphosphate kinase (ATP:dUDP) (NDPK6), EC 2.7.4.6
   ATP + dUDP <-> ADP + dUTP  (cytosol)
   Genes: g.25575.CDS.4757

46. ATP:dUMP phosphotransferase (URIDK3)
   ATP + dUMP <-> ADP + dUDP  (cytosol)
   Genes: g.25575.CDS.1785

47. sulfate adenylyltransferase (SADT), EC 2.7.7.4
   H+ + ATP + sulfate -> Diphosphate + 5'-adenylyl sulfate(2-)  (cytosol)
   Genes: (g.25575.CDS.5565 or g.25575.CDS.787) or (g.25575.CDS.966 or g.25575.CDS.5701)

48. adenylyl-sulfate kinase (ADSK), EC 2.7.1.25
   ATP + 5'-adenylyl sulfate(2-) -> H+ + ADP + (2R,3S,4R,5R)-5-(6-amino-9H-purin-9-yl)-4-hydroxy-2-({[(sulfonatooxy)phosphinato]oxy}methyl)oxolan-3-yl phosphate  (cytosol)
   Genes: 1214102.3.peg.523 or 1214102.3.peg.5568

49. thymidylate synthase (TMDS), EC 2.1.1.45
   dUMP + 5,10-Methylenetetrahydrofolate -> 7,8-Dihydrofolate + dTMP  (cytosol)
   Genes: g.25575.CDS.1841

50. dTMP kinase (DTMPK), EC 2.7.4.12, 2.7.4.13, 2.7.4.9
   ATP + dTMP -> ADP + dTDP  (cytosol)
   Genes: g.25575.CDS.4178 or g.25575.CDS.3156

51. adenylate kinase (dTTP) (ADK10)
   AMP + dTTP <-> ADP + dTDP  (cytosol)
   Genes: 1214102.3.peg.1973

52. nucleoside-diphosphate kinase (ATP:dTDP) (NDPK4), EC 2.7.4.6
   ATP + dTDP <-> ADP + dTTP  (cytosol)
   Genes: g.25575.CDS.4757

53. UMP kinase (UMPK), EC 2.7.4.14, 2.7.4.22, 2.7.4.4
   ATP + UMP <-> ADP + UDP  (cytosol)
   Genes: 1214102.3.peg.3914

54. Guanosine aminohydrolase EC:3.5.4.15 (r1384)
   H+ + H2O + Guanosine <-> Ammonium + xanthosine  (cytosol)
   Genes: g.25575.CDS.4310

55. Xanthosine hydrolase (XTSNH), EC 3.2.2.1
   H2O + xanthosine -> D-ribose + Xanthine  (cytosol)
   Genes: g.25575.CDS.3660

56. ITPcytidine 5-phosphotransferase (CYTDK3)
   Cytidine + ITP(3-) -> H+ + CMP + IDP(3-)  (cytosol)
   Genes: g.25575.CDS.2165

57. nucleoside-diphosphate kinase (ATP:IDP) (NDPK9), EC 2.7.4.6
   ATP + IDP(3-) <-> ADP + ITP(3-)  (cytosol)
   Genes: g.25575.CDS.4757

Genes: 1214102.3.peg.1973, g.25575.CDS.1332, g.25575.CDS.5908, g.25575.CDS.5710, g.25575.CDS.3426, g.25575.CDS.736, g.25575.CDS.2539, g.25575.CDS.1026, g.25575.CDS.150, g.25575.CDS.802, g.25575.CDS.459, g.25575.CDS.1070, g.25575.CDS.4311, g.25575.CDS.2162, g.25575.CDS.2397, g.25575.CDS.1229, 1214102.3.peg.523, 1214102.3.peg.5568, 1214102.3.peg.2344, g.25575.CDS.2441, g.25575.CDS.3783, g.25575.CDS.2165, g.25575.CDS.2968, g.25575.CDS.1785, g.25575.CDS.4178, g.25575.CDS.3156, g.25575.CDS.1930, 1214102.3.peg.3295, g.25575.CDS.3660, g.25575.CDS.5399, g.25575.CDS.5573, 1214102.3.peg.2674, 1214102.3.peg.3199, 1214102.3.peg.3284, 1214102.3.peg.5896, g.25575.CDS.4757, 1214102.3.peg.4653, g.25575.CDS.653, g.25575.CDS.474, g.25575.CDS.383, g.25575.CDS.641, g.25575.CDS.5565, g.25575.CDS.787, g.25575.CDS.966, g.25575.CDS.5701, g.25575.CDS.1841, 1214102.3.peg.3914, g.25575.CDS.4310